Pathway: Carbon metabolism - Mycoplasmoides genitalium M2288
KEGG pathway mgu01200
Organism: Mycoplasmoides genitalium M2288 (Prokaryotes > Bacteria > Mycoplasmatota > Mycoplasmoides)
Derived from the reference map by orthology, which does not show that the pathway is active here.
Class: Pathway map

[Glycolysis, core module involving three-carbon compounds (module M00002, complete in this genome)]
1) Glycerone phosphate <=> D-Glyceraldehyde 3-phosphate. D-Glyceraldehyde 3-phosphate <=> Glycerone phosphate (R01015, EC 5.3.1.1). Catalysed by triosephosphate isomerase (TIM): CM5_02500.
2) D-Glyceraldehyde 3-phosphate <=> 3-Phospho-D-glyceroyl phosphate. D-Glyceraldehyde 3-phosphate + Orthophosphate + NAD+ <=> 3-Phospho-D-glyceroyl phosphate + NADH + H+ (R01061, EC 1.2.1.12). Catalysed by glyceraldehyde 3-phosphate dehydrogenase (phosphorylating): CM5_01780.
3) 3-Phospho-D-glyceroyl phosphate <=> 3-Phospho-D-glycerate. ATP + 3-Phospho-D-glycerate <=> ADP + 3-Phospho-D-glyceroyl phosphate (R01512, EC 2.7.2.3). Catalysed by phosphoglycerate kinase: pgk (CM5_01775).
4) 3-Phospho-D-glycerate <=> 2-Phospho-D-glycerate. 2-Phospho-D-glycerate <=> 3-Phospho-D-glycerate (R01518, EC 5.4.2.12). Catalysed by 2,3-bisphosphoglycerate-independent phosphoglycerate mutase: CM5_02495.
5) 2-Phospho-D-glycerate <=> Phosphoenolpyruvate. 2-Phospho-D-glycerate <=> Phosphoenolpyruvate + H2O (R00658, EC 4.2.1.11). Catalysed by enolase 1/2/3: eno (CM5_02395).
6) Phosphoenolpyruvate => Pyruvate. ATP + Pyruvate <=> ADP + Phosphoenolpyruvate (R00200, EC 2.7.1.40). Catalysed by pyruvate kinase: CM5_01260.

[Phosphate acetyltransferase-acetate kinase pathway, acetyl-CoA => acetate (module M00579, complete in this genome)]
1) Acetyl-CoA <=> Acetyl phosphate. Acetyl-CoA + Orthophosphate <=> CoA + Acetyl phosphate (R00230, EC 2.3.1.8). Catalysed by phosphate acetyltransferase: eutD (CM5_01770).
2) Acetyl phosphate <=> Acetate. ATP + Acetate <=> ADP + Acetyl phosphate (R00315, EC 2.7.2.1). Catalysed by acetate kinase: CM5_02115.

[Glycolysis (Embden-Meyerhof pathway), glucose => pyruvate (module M00001, partly present)]
1) alpha-D-Glucose => alpha-D-Glucose 6-phosphate. Reaction R01786 or R02189 or R09085. No gene is listed for this step.
2) alpha-D-Glucose 6-phosphate <=> D-Fructose 6-phosphate (R13199, EC 5.3.1.9). Catalysed by glucose-6-phosphate isomerase: CM5_00620.
3) D-Fructose 6-phosphate => D-Fructose 1,6-bisphosphate. ATP + D-Fructose 6-phosphate <=> ADP + D-Fructose 1,6-bisphosphate (R00756, EC 2.7.1.11). Catalysed by 6-phosphofructokinase 1: CM5_01255.
4) D-Fructose 1,6-bisphosphate <=> Glycerone phosphate + D-Glyceraldehyde 3-phosphate (R01068, EC 4.1.2.13). Catalysed by fructose-bisphosphate aldolase, class II: CM5_00105.
5) Glycerone phosphate <=> D-Glyceraldehyde 3-phosphate. Reaction R01015 (CM5_02500), as in step 1 of module M00002.
6) D-Glyceraldehyde 3-phosphate <=> 3-Phospho-D-glyceroyl phosphate. Reaction R01061 (CM5_01780), as in step 2 of module M00002.
7) 3-Phospho-D-glyceroyl phosphate <=> 3-Phospho-D-glycerate. Reaction R01512 (pgk), as in step 3 of module M00002.
8) 3-Phospho-D-glycerate <=> 2-Phospho-D-glycerate. Reaction R01518 (CM5_02495), as in step 4 of module M00002.
9) 2-Phospho-D-glycerate <=> Phosphoenolpyruvate. Reaction R00658 (eno), as in step 5 of module M00002.
10) Phosphoenolpyruvate => Pyruvate. Reaction R00200 (CM5_01260), as in step 6 of module M00002.

[Reductive pentose phosphate cycle (Calvin cycle) (module M00165, partly present)]
1) CO2 + D-Ribulose 1,5-bisphosphate => 3-Phospho-D-glycerate. Reaction R00024. No gene is listed for this step.
2) 3-Phospho-D-glycerate <=> 3-Phospho-D-glyceroyl phosphate. Reaction R01512 (pgk), as in step 3 of module M00002.
3) 3-Phospho-D-glyceroyl phosphate <=> D-Glyceraldehyde 3-phosphate. Reaction R01061 (CM5_01780), as in step 2 of module M00002.
4) D-Glyceraldehyde 3-phosphate <=> Glycerone phosphate. Reaction R01015 (CM5_02500), as in step 1 of module M00002.
5) D-Glyceraldehyde 3-phosphate + Glycerone phosphate <=> D-Fructose 1,6-bisphosphate. Reaction R01068 (CM5_00105), as in step 4 of module M00001.
6) D-Fructose 1,6-bisphosphate => D-Fructose 6-phosphate. Reaction R00762. No gene is listed for this step.
7) D-Fructose 6-phosphate + D-Glyceraldehyde 3-phosphate <=> D-Erythrose 4-phosphate + D-Xylulose 5-phosphate (R01067, EC 2.2.1.1). Catalysed by transketolase: CM5_00360.
8) D-Erythrose 4-phosphate + Glycerone phosphate => Sedoheptulose 1,7-bisphosphate. Sedoheptulose 1,7-bisphosphate <=> Glycerone phosphate + D-Erythrose 4-phosphate (R01829, EC 4.1.2.13). Catalysed by fructose-bisphosphate aldolase, class II: CM5_00105.
9) From the product of step 7: D-Erythrose 4-phosphate + D-Fructose 6-phosphate <=> Sedoheptulose 7-phosphate + D-Glyceraldehyde 3-phosphate. Reaction R08575. No gene is listed for this step.
10) From the product of step 8: Sedoheptulose 1,7-bisphosphate => Sedoheptulose 7-phosphate. Reaction R01845. No gene is listed for this step.
11) Sedoheptulose 7-phosphate + D-Glyceraldehyde 3-phosphate <=> D-Ribose 5-phosphate + D-Xylulose 5-phosphate (R01641, EC 2.2.1.1). Catalysed by transketolase: CM5_00360.
12) D-Ribose 5-phosphate <=> D-Ribulose 5-phosphate (R01056, EC 5.3.1.6). Catalysed by ribose 5-phosphate isomerase B: CM5_02340.
13) From the product of step 11: D-Xylulose 5-phosphate <=> D-Ribulose 5-phosphate. D-Ribulose 5-phosphate <=> D-Xylulose 5-phosphate (R01529, EC 5.1.3.1). Catalysed by ribulose-phosphate 3-epimerase: CM5_00625.
14) D-Ribulose 5-phosphate => D-Ribulose 1,5-bisphosphate. Reaction R01523. No gene is listed for this step.

[Further reactions]
* Glycine => L-Serine. 5,10-Methylenetetrahydrofolate + Glycine + H2O <=> Tetrahydrofolate + L-Serine (R00945, EC 2.1.2.1). Catalysed by glycine hydroxymethyltransferase: glyA (CM5_02325).
* Glycine => Ammonia. Glycine + Tetrahydrofolate + NAD+ <=> 5,10-Methylenetetrahydrofolate + Ammonia + CO2 + NADH + H+ (R01221, EC 1.4.1.27). Catalysed by dihydrolipoyl dehydrogenase: CM5_01595.
* 10-Formyltetrahydrofolate => 5,10-Methenyltetrahydrofolate. 5,10-Methenyltetrahydrofolate + H2O <=> 10-Formyltetrahydrofolate + H+ (R01655, EC 3.5.4.9). Catalysed by methylenetetrahydrofolate dehydrogenase (NADP+) / methenyltetrahydrofolate cyclohydrolase: CM5_00065.
* 5,10-Methenyltetrahydrofolate => 5,10-Methylenetetrahydrofolate. 5,10-Methylenetetrahydrofolate + NADP+ <=> 5,10-Methenyltetrahydrofolate + NADPH (R01220, EC 1.5.1.5). Catalysed by methylenetetrahydrofolate dehydrogenase (NADP+) / methenyltetrahydrofolate cyclohydrolase: CM5_00065.
* Dihydrolipoylprotein => Lipoylprotein. Dihydrolipoylprotein + NAD+ <=> Lipoylprotein + NADH + H+ (R03815, EC 1.8.1.4). Catalysed by dihydrolipoyl dehydrogenase: CM5_01595.
* D-Ribose 5-phosphate <=> 5-Phospho-alpha-D-ribose 1-diphosphate. ATP + D-Ribose 5-phosphate <=> AMP + 5-Phospho-alpha-D-ribose 1-diphosphate (R01049, EC 2.7.6.1). Catalysed by ribose-phosphate pyrophosphokinase: CM5_00315.
* Pyruvate => Acetyl-CoA. Pyruvate + CoA + NAD+ <=> Acetyl-CoA + CO2 + NADH + H+ (R00209, EC 1.2.1.104). Catalysed by pyruvate dehydrogenase E1 component subunit alpha: CM5_01610; pyruvate dehydrogenase E1 component subunit beta: CM5_01605; dihydrolipoyl dehydrogenase: CM5_01595; pyruvate dehydrogenase E2 component (dihydrolipoyllysine-residue acetyltransferase): CM5_01600.
* 2-Oxoglutarate => Succinyl-CoA. 2-Oxoglutarate + CoA + NAD+ <=> Succinyl-CoA + CO2 + NADH + H+ (R08549, EC 1.2.1.105). Catalysed by dihydrolipoyl dehydrogenase: CM5_01595.
* alpha-D-Glucose 6-phosphate <=> beta-D-Fructose 6-phosphate (R02740, EC 5.3.1.9). Catalysed by glucose-6-phosphate isomerase: CM5_00620.

[Modules complete in this genome]
* Glycolysis, core module involving three-carbon compounds (M00002)
* PRPP biosynthesis, ribose-5P => PRPP (M00005)
* Phosphate acetyltransferase-acetate kinase pathway, acetyl-CoA => acetate (M00579)
* Pyruvate oxidation, pyruvate => acetyl-CoA (M00307)
